One subsystem of Path2Models BMID000000142500, a genome-scale metabolic model of Streptococcus pyogenes A20: 17 reactions and 12 genes.
The model assigns no subsystems; reactions are grouped by the KEGG pathway of their KEGG reaction, so a group may be only a fragment of its pathway. Arrows are two-way because the pipeline did not curate directions.

1. L-Glutamate:ammonia ligase (ADP-forming), EC 6.3.1.2
   H(+) + L-glutamine zwitterion + ADP + phosphate <=> NH4(+) + ATP + L-glutamate  (intracellular)
   Genes: A20_1642c
   KEGG R00253

2. ATP:L-glutamate 5-phosphotransferase, EC 2.7.2.11
   ATP + L-glutamate <=> L-gamma-glutamyl phosphate(2-) + ADP  (intracellular)
   Genes: A20_1415c
   KEGG R00239

3. L-glutamate-5-semialdehyde:NADP+ 5-oxidoreductase (phosphorylating), EC 1.2.1.41
   H(+) + L-gamma-glutamyl phosphate(2-) + NADPH <=> L-glutamic 5-semialdehyde zwitterion + NADP(+) + phosphate  (intracellular)
   Genes: A20_1414c
   KEGG R03313

4. L-Proline:NADP+ 5-oxidoreductase, EC 1.5.1.2
   2 H(+) + (S)-1-pyrroline-5-carboxylate + NADPH <=> L-proline + NADP(+)  (intracellular)
   Genes: A20_0143c
   KEGG R01251

5. trans-4-Hydroxy-L-proline:NADP+ 5-oxidoreductase, EC 1.5.1.12, 1.5.1.2
   H(+) + H(+) + NADPH + 1-pyrroline-3-hydroxy-5-carboxylate <=> NADP(+) + trans-4-hydroxy-L-proline zwitterion  (intracellular)
   Genes: A20_0143c
   KEGG R03293

6. trans-4-Hydroxy-L-proline:NAD+ 5-oxidoreductase, EC 1.5.1.12, 1.5.1.2
   H(+) + H(+) + NADH(2-) + 1-pyrroline-3-hydroxy-5-carboxylate <=> NAD(+) + trans-4-hydroxy-L-proline zwitterion  (intracellular)
   Genes: A20_0143c
   KEGG R03291

7. trans-4-Hydroxy-L-proline:(acceptor) oxidoreductase, EC 1.5.-.-, 1.5.1.12, 1.5.99.8
   H(+) + FADH2 + 1-pyrroline-3-hydroxy-5-carboxylate <=> trans-4-hydroxy-L-proline zwitterion + FAD  (intracellular)
   Genes: A20_0143c
   KEGG R03295

8. L-Proline:NAD+ 5-oxidoreductase, EC 1.5.1.2, 1.5.99.8
   H(+) + H(+) + NADH(2-) + (S)-1-pyrroline-5-carboxylate <=> L-proline + NAD(+)  (intracellular)
   Genes: A20_0143c
   KEGG R01248

9. L-proline:(acceptor) oxidoreductase, EC 1.5.99.8
   H(+) + AH2 + (S)-1-pyrroline-5-carboxylate <=> L-proline + an oxidized electron acceptor  (intracellular)
   Genes: A20_0143c
   KEGG R01253

10. L-Arginine,NADPH:oxygen oxidoreductase (nitric-oxide-forming), EC 1.14.13.165, 1.14.13.39
   4 H2O + 2 L-citrulline zwitterion + 2 nitric oxide + 3 NADP(+) <=> H(+) + 4 dioxygen + 3 NADPH + 2 L-argininium(1+)  (intracellular)
   Genes: A20_1308c
   KEGG R00557

11. L-Arginine iminohydrolase, EC 3.5.3.15, 3.5.3.6
   H2O + L-argininium(1+) <=> NH4(+) + L-citrulline zwitterion  (intracellular)
   Genes: A20_1308c
   KEGG R00552

12. Carbamoyl-phosphate:L-ornithine carbamoyltransferase, EC 2.1.3.3
   H(+) + L-citrulline zwitterion + phosphate <=> L-ornithinium(1+) + carbamoyl phosphate(2-)  (intracellular)
   Genes: A20_1306c
   KEGG R01398

13. ATP:carbamate phosphotransferase, EC 2.7.2.2
   2 H(+) + carbamoyl phosphate(2-) + ADP <=> CO(2) + NH4(+) + ATP  (intracellular)
   Genes: A20_1303c
   KEGG R00150

14. Carbon-dioxide:ammonia ligase (ADP-forming,carbamate-phosphorylating), EC 6.3.4.16
   3 H(+) + carbamoyl phosphate(2-) + 2 ADP + phosphate <=> CO(2) + NH4(+) + H2O + 2 ATP  (intracellular)
   Genes: A20_1303c
   KEGG R00149

15. 4-Guanidinobutanamide amidohydrolase, EC 3.5.1.4
   H2O + 4-guanidiniumylbutanamide(1+) <=> 4-guanidinobutanoic acid zwitterion + NH4(+)  (intracellular)
   Genes: A20_0747
   KEGG R03180

16. L-Glutamine amidohydrolase, EC 1.4.1.13, 1.4.7.1, 3.5.1.2, 3.5.1.38, 4.3.3.6, 6.3.5.4, 6.3.5.5
   H2O + L-glutamine zwitterion <=> NH4(+) + L-glutamate  (intracellular)
   Genes: A20_1642c
   KEGG R00256

17. D-4-Hydroxy-2-oxoglutarate glyoxylate-lyase, EC 4.1.1.3, 4.1.2.14, 4.1.3.16
   pyruvate + glyoxylate <=> D-4-hydroxy-2-oxoglutarate  (intracellular)
   Genes: A20_0931 or A20_0940 or A20_0946 or A20_0569
   KEGG R00471

Genes: A20_1303c, A20_1642c, A20_1306c, A20_0143c, A20_0931, A20_0940, A20_0946, A20_0569, A20_0747, A20_1415c, A20_1414c, A20_1308c

Subsystem: Arginine and proline metabolism